One subsystem of Path2Models BMID000000141393, a genome-scale metabolic model of Acidobacterium capsulatum (strain ATCC 51196 / DSM 11244 / JCM 7670): 5 reactions and 11 genes.
The model assigns no subsystems; reactions are grouped by the KEGG pathway of their KEGG reaction, so a group may be only a fragment of its pathway. Arrows are two-way because the pipeline did not curate directions.

1. R03898, EC 4.2.1.35
   H2O + citraconate(2-) ⇌ D-erythro-3-methylmalate(2-)  (intracellular)
   Genes: ACP_3468 or ACP_3469

2. (2R,3S)-3-methylmalate:NAD+ oxidoreductase, EC 1.1.1.85, 1.1.1.n5
   NADH(2-) + CO(2) + 2-oxobutanoate ⇌ D-erythro-3-methylmalate(2-) + NAD(+)  (intracellular)
   Genes: ACP_3470

3. (R)-2-Methylmalate hydro-lyase, EC 4.2.1.35
   H2O + citraconate(2-) ⇌ D-citramalate(2-)  (intracellular)
   Genes: ACP_3468 or ACP_3469

4. pyruvate:pyruvate acetaldehydetransferase (decarboxylating), EC 2.2.1.6, 4.1.3.18
   H(+) + 2 pyruvate ⇌ CO(2) + 2-acetyllactate  (intracellular)
   Genes: ACP_0577 or ACP_3465 or ACP_3466 or MetaCyc_GKF4_567_MONOMER or MetaCyc_GKF4_3412_MONOMER or MetaCyc_GKF4_3413_MONOMER

5. Itaconate:CoA ligase (ADP-forming), EC 6.2.1.5
   CoA + itaconate(2-) + ATP ⇌ itaconyl-CoA(5-) + ADP + phosphate  (intracellular)
   Genes: ACP_2612 or ACP_2614

Genes: ACP_3468, ACP_3469, ACP_3470, ACP_0577, ACP_3465, ACP_3466, MetaCyc_GKF4_567_MONOMER, MetaCyc_GKF4_3412_MONOMER, MetaCyc_GKF4_3413_MONOMER, ACP_2612, ACP_2614

Subsystem: C5-Branched dibasic acid metabolism